A KEGG organism pathway
Organism: Brachyspira hyodysenteriae B204 (Prokaryotes > Bacteria > Spirochaetota > Brachyspira)
Projected from a reference pathway through KEGG orthologs, so not all of it need apply to this organism.
Only part of this genome's gene assignments is listed here.

Reactions:
- Glycerol => sn-Glycerol 3-phosphate. ATP + Glycerol <=> ADP + sn-Glycerol 3-phosphate (R00847, EC 2.7.1.30). Catalysed by glycerol kinase: glpK (B204_001736).
- Glycerone => Glycerone phosphate. Phosphoenolpyruvate + Glycerone <=> Pyruvate + Glycerone phosphate (R01012, EC 2.7.1.121). Catalysed by phosphoenolpyruvate---glycerone phosphotransferase subunit DhaK: dhaK (B204_002210); phosphoenolpyruvate---glycerone phosphotransferase subunit DhaL: dhaL (B204_002209); phosphoenolpyruvate---glycerone phosphotransferase subunit DhaM: dhaM (B204_002208).
- D-Glycerate => 2-Phospho-D-glycerate. D-Glycerate + ATP <=> 2-Phospho-D-glycerate + ADP (R08572, EC 2.7.1.165). Catalysed by glycerate 2-kinase: B204_001264.
- Glycerol <=> D-Glyceraldehyde. Glycerol + NADP+ <=> D-Glyceraldehyde + NADPH + H+ (R01041, EC 1.1.1.2). Catalysed by alcohol dehydrogenase (NADP+): B204_002031.
- Acyl-[acyl-carrier protein] => Acyl phosphate. Acyl-[acyl-carrier protein] + Orthophosphate <=> Acyl phosphate + Acyl-carrier protein (R12240, EC 2.3.1.274). Catalysed by phosphate acyltransferase: plsX (B204_001454).

Name of this pathway: Glycerolipid metabolism - Brachyspira hyodysenteriae B204
KEGG pathway bhyb00561
Class: Metabolism > Lipid metabolism
